Pyrimidine synthesis in Pseudoramibacter alactolyticus ATCC 23263
Subsystem of AGORA 1.03 Pseudoramibacter alactolyticus ATCC 23263, a genome-scale metabolic model of Pseudoramibacter alactolyticus ATCC 23263. It holds 11 reactions and 13 genes.

1. Carbamoyl-Phosphate Synthase (Glutamine-Hydrolysing) (CBPS), EC 6.3.5.5
   2 ATP + L-glutamine + H2O + Bicarbonate -> 2 ADP + Carbamoyl phosphate + L-glutamate(1-) + 2 H+ + phosphate  (cytosol)
   Genes: 887929.3.peg.1825 or 887929.3.peg.1826

2. aspartate carbamoyltransferase (ASPCT), EC 2.1.3.2
   L-aspartate(1-) + Carbamoyl phosphate -> N-Carbamoyl-L-aspartate + H+ + phosphate  (cytosol)
   Genes: 887929.3.peg.1802

3. Dihydroorotase (DHORTS), EC 3.5.2.3
   (S)-dihydroorotate + H2O <-> N-Carbamoyl-L-aspartate + H+  (cytosol)
   Genes: 887929.3.peg.1804

4. CTP Synthase (Glutamine) (CTPS2), EC 6.3.4.2
   ATP + L-glutamine + H2O + UTP -> ADP + CTP + L-glutamate(1-) + 2 H+ + phosphate  (cytosol)
   Genes: 887929.3.peg.1509

5. dihydoorotic acid dehydrogenase (quinone8) (DHORD2)
   (S)-dihydroorotate + Ubiquinone-8 -> Orotate + Ubiquinol-8  (cytosol)
   Genes: 887929.3.peg.1806 or 887929.3.peg.1807

6. Orotidine-5-phosphate pyrophosphate phosphoribosyltransferase (OROTPT)
   Orotate + 5-Phospho-alpha-D-ribose 1-diphosphate -> Orotidine 5-phosphate + Diphosphate  (cytosol)
   Genes: 887929.3.peg.585

7. Orotidine-5-Phosphate Decarboxylase (OMPDC), EC 4.1.1.23
   H+ + Orotidine 5-phosphate -> CO2 + UMP  (cytosol)
   Genes: 887929.3.peg.1805

8. dihydroorotic acid (menaquinone-8) (DHORD5)
   (S)-dihydroorotate + Menaquinone 8 -> Menaquinol 8 + Orotate  (cytosol)
   Genes: 887929.3.peg.1806 or 887929.3.peg.1807

9. thymidine kinase GTPThymidine (TMDK2)
   GTP + Thymidine -> dTMP + GDP + H+  (cytosol)

10. Uridine Kinase (ATP:Uridine) (URIK1), EC 2.7.1.213, 2.7.1.48
   ATP + Uridine -> ADP + H+ + UMP  (cytosol)

11. yUMP synthetase (YUMPS)
   alpha-D-Ribose 5-phosphate + uracil <-> H2O + Pseudouridine 5-phosphate  (cytosol)
   Genes: (g.3589.peg.2378 and g.3589.peg.689) or unknown genes and g.3589.peg.1321 and g.3589.peg.1380 and unknown gene)

Genes: 887929.3.peg.1802, 887929.3.peg.1825, 887929.3.peg.1826, 887929.3.peg.1509, 887929.3.peg.1806, 887929.3.peg.1807, 887929.3.peg.1804, 887929.3.peg.1805, 887929.3.peg.585, g.3589.peg.2378, g.3589.peg.689, g.3589.peg.1321, g.3589.peg.1380